Biosynthesis of secondary metabolites - Ferroplasma acidiphilum (part 1 of 2)
KEGG pathway fai01110
Organism: Ferroplasma acidiphilum (Prokaryotes > Archaea > Thermoplasmatota > Ferroplasma)
The steps and any description are KEGG's general ones. This genome's genes are matched to them by orthology.
Class: Pathway map

C5 isoprenoid biosynthesis, mevalonate pathway, archaea (module M00849, complete in this genome):
Step 1: Acetyl-CoA <=> Acetoacetyl-CoA. 2 Acetyl-CoA <=> CoA + Acetoacetyl-CoA (R00238, EC 2.3.1.16, 2.3.1.9). Catalysed by acetyl-CoA C-acetyltransferase: FAD_0051, FAD_1242, FAD_1550; acetyl-CoA acyltransferase: FAD_0513, FAD_0980, FAD_1246.
Step 2: Acetoacetyl-CoA + Acetyl-CoA <=> (S)-3-Hydroxy-3-methylglutaryl-CoA. (S)-3-Hydroxy-3-methylglutaryl-CoA + CoA <=> Acetyl-CoA + H2O + Acetoacetyl-CoA (R01978, EC 2.3.3.10). Catalysed by hydroxymethylglutaryl-CoA synthase: FAD_0050.
Step 3: (S)-3-Hydroxy-3-methylglutaryl-CoA <=> (R)-Mevalonate. (R)-Mevalonate + CoA + 2 NAD+ <=> (S)-3-Hydroxy-3-methylglutaryl-CoA + 2 NADH + 2 H+ (R02081, EC 1.1.1.88). Catalysed by hydroxymethylglutaryl-CoA reductase: FAD_1189.
Step 4: (R)-Mevalonate <=> (R)-5-Phosphomevalonate. Reaction R02245. No gene is listed for this step.
Step 5: (R)-5-Phosphomevalonate <=> trans-Anhydromevalonate 5-phosphate. Reaction R12894. No gene is listed for this step.
Step 6: trans-Anhydromevalonate 5-phosphate <=> Isopentenyl phosphate. trans-Anhydromevalonate 5-phosphate <=> Isopentenyl phosphate + CO2 (R12895, EC 4.1.1.126). Catalysed by flavin prenyltransferase: FAD_0270.
Step 7: From the product of step 3: (R)-Mevalonate <=> (R)-Mevalonate 3-phosphate. (R)-Mevalonate + ATP <=> (R)-Mevalonate 3-phosphate + ADP (R10779, EC 2.7.1.185). Catalysed by mevalonate-3-kinase: FAD_0787.
Step 8: (R)-Mevalonate 3-phosphate <=> (R)-Mevalonate 3,5-bisphosphate. (R)-Mevalonate 3-phosphate + ATP <=> (R)-Mevalonate 3,5-bisphosphate + ADP (R10780, EC 2.7.1.186). Catalysed by mevalonate-3-phosphate-5-kinase: pgk2 (FAD_1810).
Step 9: (R)-Mevalonate 3,5-bisphosphate <=> Isopentenyl phosphate. (R)-Mevalonate 3,5-bisphosphate <=> Isopentenyl phosphate + CO2 + Orthophosphate (R10781, EC 4.1.1.110). Catalysed by bisphosphomevalonate decarboxylase: FAD_0762.
Step 10: Isopentenyl phosphate <=> Isopentenyl diphosphate. ATP + Isopentenyl phosphate <=> ADP + Isopentenyl diphosphate (R10093, EC 2.7.4.26). Catalysed by isopentenyl phosphate kinase: FAD_1830.
Step 11: Isopentenyl diphosphate <=> Dimethylallyl diphosphate (R01123, EC 5.3.3.2). Catalysed by isopentenyl-diphosphate Delta-isomerase: FAD_1829.

Tryptophan biosynthesis, chorismate => tryptophan (module M00023, complete in this genome):
Step 1: Chorismate <=> Anthranilate. Chorismate + Ammonia <=> Anthranilate + Pyruvate + H2O (R00985, EC 4.1.3.27). Catalysed by anthranilate synthase component I: FAD_0102; anthranilate synthase component II: FAD_0101. Alternatively: Chorismate + L-Glutamine <=> Anthranilate + Pyruvate + L-Glutamate (R00986, EC 4.1.3.27). Catalysed by anthranilate synthase component I: FAD_0102; anthranilate synthase component II: FAD_0101.
Step 2: Anthranilate <=> N-(5-Phospho-D-ribosyl)anthranilate. N-(5-Phospho-D-ribosyl)anthranilate + Diphosphate <=> Anthranilate + 5-Phospho-alpha-D-ribose 1-diphosphate (R01073, EC 2.4.2.18). Catalysed by anthranilate phosphoribosyltransferase: FAD_0104.
Step 3: N-(5-Phospho-D-ribosyl)anthranilate <=> 1-(2-Carboxyphenylamino)-1-deoxy-D-ribulose 5-phosphate (R03509, EC 5.3.1.24). Catalysed by phosphoribosylanthranilate isomerase: FAD_0103.
Step 4: 1-(2-Carboxyphenylamino)-1-deoxy-D-ribulose 5-phosphate <=> Indoleglycerol phosphate. 1-(2-Carboxyphenylamino)-1-deoxy-D-ribulose 5-phosphate <=> Indoleglycerol phosphate + CO2 + H2O (R03508, EC 4.1.1.48). Catalysed by indole-3-glycerol phosphate synthase: FAD_0100.
Step 5: Indoleglycerol phosphate <=> L-Tryptophan. L-Serine + Indoleglycerol phosphate <=> L-Tryptophan + D-Glyceraldehyde 3-phosphate + H2O (R02722, EC 4.2.1.20). Catalysed by tryptophan synthase alpha chain: FAD_0105; tryptophan synthase beta chain: FAD_0106.

Threonine biosynthesis, aspartate => homoserine => threonine (module M00018, complete in this genome):
Step 1: L-Aspartate <=> 4-Phospho-L-aspartate. ATP + L-Aspartate <=> ADP + 4-Phospho-L-aspartate (R00480, EC 2.7.2.4). Catalysed by aspartate kinase: FAD_1132.
Step 2: 4-Phospho-L-aspartate <=> L-Aspartate 4-semialdehyde. L-Aspartate 4-semialdehyde + Orthophosphate + NADP+ <=> 4-Phospho-L-aspartate + NADPH + H+ (R02291, EC 1.2.1.11). Catalysed by aspartate-semialdehyde dehydrogenase: FAD_1133.
Step 3: L-Aspartate 4-semialdehyde <=> L-Homoserine. L-Homoserine + NAD+ <=> L-Aspartate 4-semialdehyde + NADH + H+ (R01773, EC 1.1.1.3). Catalysed by homoserine dehydrogenase: FAD_0378. Alternatively: L-Homoserine + NADP+ <=> L-Aspartate 4-semialdehyde + NADPH + H+ (R01775, EC 1.1.1.3). Catalysed by homoserine dehydrogenase: FAD_0378.
Step 4: L-Homoserine <=> O-Phospho-L-homoserine. ATP + L-Homoserine <=> ADP + O-Phospho-L-homoserine (R01771, EC 2.7.1.39). Catalysed by homoserine kinase: FAD_1808.
Step 5: O-Phospho-L-homoserine <=> L-Threonine. O-Phospho-L-homoserine + H2O <=> L-Threonine + Orthophosphate (R01466, EC 4.2.3.1). Catalysed by threonine synthase: FAD_0783, FAD_1643, FAD_1716.

Leucine biosynthesis, 2-oxoisovalerate => 2-oxoisocaproate (module M00432, complete in this genome):
Step 1: 3-Methyl-2-oxobutanoic acid + Acetyl-CoA <=> alpha-Isopropylmalate. alpha-Isopropylmalate + CoA <=> Acetyl-CoA + 3-Methyl-2-oxobutanoic acid + H2O (R01213, EC 2.3.3.13). Catalysed by 2-isopropylmalate synthase: hcs (FAD_1836).
Step 2: alpha-Isopropylmalate <=> (2R,3S)-3-Isopropylmalate. alpha-Isopropylmalate <=> 2-Isopropylmaleate + H2O (R03968, EC 4.2.1.33). Catalysed by 3-isopropylmalate/(R)-2-methylmalate dehydratase large subunit: FAD_1789, lysT (FAD_1837); 3-isopropylmalate/(R)-2-methylmalate dehydratase small subunit: FAD_1790, lysU (FAD_1838). Then: (2R,3S)-3-Isopropylmalate <=> 2-Isopropylmaleate + H2O (R04001, EC 4.2.1.33). Catalysed by 3-isopropylmalate/(R)-2-methylmalate dehydratase large subunit: FAD_1789, lysT; 3-isopropylmalate/(R)-2-methylmalate dehydratase small subunit: FAD_1790, lysU.
Step 3: (2R,3S)-3-Isopropylmalate => 4-Methyl-2-oxopentanoate. (2R,3S)-3-Isopropylmalate + NAD+ <=> (2S)-2-Isopropyl-3-oxosuccinate + NADH + H+ (R04426, EC 1.1.1.85). Catalysed by 3-isopropylmalate dehydrogenase: hicdh (FAD_1839). Then: 4-Methyl-2-oxopentanoate + CO2 <=> (2S)-2-Isopropyl-3-oxosuccinate (R01652). Non-enzymatic.

dTDP-L-Rha biosynthesis, Glc-1P => dTDP-L-Rha (module M00793, complete in this genome):
Step 1: D-Glucose 1-phosphate <=> dTDP-glucose. dTTP + D-Glucose 1-phosphate <=> Diphosphate + dTDP-glucose (R02328, EC 2.7.7.24). Catalysed by glucose-1-phosphate thymidylyltransferase: FAD_0876.
Step 2: dTDP-glucose <=> dTDP-4-oxo-6-deoxy-D-glucose. dTDP-glucose <=> dTDP-4-oxo-6-deoxy-D-glucose + H2O (R06513, EC 4.2.1.46). Catalysed by dTDP-glucose 4,6-dehydratase: FAD_0874.
Step 3: dTDP-4-oxo-6-deoxy-D-glucose <=> dTDP-4-dehydro-beta-L-rhamnose (R06514, EC 5.1.3.13). Catalysed by dTDP-4-dehydrorhamnose 3,5-epimerase: FAD_0873.
Step 4: dTDP-4-dehydro-beta-L-rhamnose <=> dTDP-L-rhamnose. dTDP-L-rhamnose + NADP+ <=> dTDP-4-dehydro-beta-L-rhamnose + NADPH + H+ (R02777, EC 1.1.1.133). Catalysed by dTDP-4-dehydrorhamnose reductase: FAD_0875.

C10-C20 isoprenoid biosynthesis, bacteria (module M00364, complete in this genome):
Step 1: Dimethylallyl diphosphate + Isopentenyl diphosphate <=> Geranyl diphosphate. Dimethylallyl diphosphate + Isopentenyl diphosphate <=> Diphosphate + Geranyl diphosphate (R01658, EC 2.5.1.1). Catalysed by geranylgeranyl diphosphate synthase, type I: ispA (FAD_0292).
Step 2: Geranyl diphosphate + Isopentenyl diphosphate <=> trans,trans-Farnesyl diphosphate. Geranyl diphosphate + Isopentenyl diphosphate <=> Diphosphate + trans,trans-Farnesyl diphosphate (R02003, EC 2.5.1.10). Catalysed by geranylgeranyl diphosphate synthase, type I: ispA.
Step 3: trans,trans-Farnesyl diphosphate + Isopentenyl diphosphate <=> Geranylgeranyl diphosphate. trans,trans-Farnesyl diphosphate + Isopentenyl diphosphate <=> Diphosphate + Geranylgeranyl diphosphate (R02061, EC 2.5.1.29). Catalysed by geranylgeranyl diphosphate synthase, type I: ispA.

Histidine biosynthesis, PRPP => histidine (module M00026, partly present):
Step 1: 5-Phospho-alpha-D-ribose 1-diphosphate <=> 1-(5-Phospho-D-ribosyl)-ATP. 1-(5-Phospho-D-ribosyl)-ATP + Diphosphate <=> ATP + 5-Phospho-alpha-D-ribose 1-diphosphate (R01071, EC 2.4.2.17). Catalysed by ATP phosphoribosyltransferase: FAD_1454; ATP phosphoribosyltransferase regulatory subunit: FAD_1455.
Step 2: 1-(5-Phospho-D-ribosyl)-ATP <=> Phosphoribosyl-AMP. 1-(5-Phospho-D-ribosyl)-ATP + H2O <=> Phosphoribosyl-AMP + Diphosphate (R04035, EC 3.6.1.31). Catalysed by phosphoribosyl-AMP cyclohydrolase / phosphoribosyl-ATP pyrophosphohydrolase: FAD_1448.
Step 3: Phosphoribosyl-AMP <=> 5-(5-Phospho-D-ribosylaminoformimino)-1-(5-phosphoribosyl)-imidazole-4-carboxamide. Phosphoribosyl-AMP + H2O <=> 5-(5-Phospho-D-ribosylaminoformimino)-1-(5-phosphoribosyl)-imidazole-4-carboxamide (R04037, EC 3.5.4.19). Catalysed by phosphoribosyl-AMP cyclohydrolase / phosphoribosyl-ATP pyrophosphohydrolase: FAD_1448.
Step 4: 5-(5-Phospho-D-ribosylaminoformimino)-1-(5-phosphoribosyl)-imidazole-4-carboxamide <=> N-(5'-Phospho-D-1'-ribulosylformimino)-5-amino-1-(5''-phospho-D-ribosyl)-4-imidazolecarboxamide (R04640, EC 5.3.1.16). Catalysed by phosphoribosylformimino-5-aminoimidazole carboxamide ribotide isomerase: FAD_1450.
Step 5: N-(5'-Phospho-D-1'-ribulosylformimino)-5-amino-1-(5''-phospho-D-ribosyl)-4-imidazolecarboxamide <=> D-erythro-1-(Imidazol-4-yl)glycerol 3-phosphate. N-(5'-Phospho-D-1'-ribulosylformimino)-5-amino-1-(5''-phospho-D-ribosyl)-4-imidazolecarboxamide + L-Glutamine <=> D-erythro-1-(Imidazol-4-yl)glycerol 3-phosphate + 1-(5'-Phosphoribosyl)-5-amino-4-imidazolecarboxamide + L-Glutamate (R04558, EC 4.3.2.10). Catalysed by imidazole glycerol-phosphate synthase subunit HisF: FAD_1449; imidazole glycerol-phosphate synthase subunit HisH: FAD_1451.
Step 6: D-erythro-1-(Imidazol-4-yl)glycerol 3-phosphate <=> 3-(Imidazol-4-yl)-2-oxopropyl phosphate. D-erythro-1-(Imidazol-4-yl)glycerol 3-phosphate <=> 3-(Imidazol-4-yl)-2-oxopropyl phosphate + H2O (R03457, EC 4.2.1.19). Catalysed by imidazoleglycerol-phosphate dehydratase: FAD_1452.
Step 7: 3-(Imidazol-4-yl)-2-oxopropyl phosphate <=> L-Histidinol phosphate. L-Histidinol phosphate + 2-Oxoglutarate <=> 3-(Imidazol-4-yl)-2-oxopropyl phosphate + L-Glutamate (R03243, EC 2.6.1.9). Catalysed by histidinol-phosphate aminotransferase: FAD_1384.
Step 8: L-Histidinol phosphate <=> L-Histidinol. Reaction R03013. No gene is listed for this step.
Step 9: L-Histidinol <=> L-Histidinal. L-Histidinol + NAD+ <=> L-Histidinal + NADH + H+ (R03012, EC 1.1.1.23). Catalysed by histidinol dehydrogenase: FAD_1453.
Step 10: L-Histidinal <=> L-Histidine. L-Histidinal + H2O + NAD+ <=> L-Histidine + NADH + H+ (R01163, EC 1.1.1.23). Catalysed by histidinol dehydrogenase: FAD_1453.

Valine/isoleucine biosynthesis, pyruvate => valine / 2-oxobutanoate => isoleucine (module M00019, partly present):
Step 1: Pyruvate <=> (S)-2-Acetolactate. (S)-2-Acetolactate + CO2 <=> 2 Pyruvate (R00226, EC 2.2.1.6). Catalysed by acetolactate synthase I/II/III large subunit: FAD_1250.
Step 2: (S)-2-Acetolactate <=> 3-Hydroxy-3-methyl-2-oxobutanoic acid (R05071, EC 1.1.1.86). Catalysed by ketol-acid reductoisomerase: FAD_1252.
Step 3: 3-Hydroxy-3-methyl-2-oxobutanoic acid <=> (R)-2,3-Dihydroxy-3-methylbutanoate. (R)-2,3-Dihydroxy-3-methylbutanoate + NADP+ <=> 3-Hydroxy-3-methyl-2-oxobutanoic acid + NADPH + H+ (R04440, EC 1.1.1.86). Catalysed by ketol-acid reductoisomerase: FAD_1252.
- Alternative to steps 2-3: (S)-2-Acetolactate => (R)-2,3-Dihydroxy-3-methylbutanoate. (R)-2,3-Dihydroxy-3-methylbutanoate + NADP+ <=> (S)-2-Acetolactate + NADPH + H+ (R04439, EC 1.1.1.86). Catalysed by ketol-acid reductoisomerase: FAD_1252.
Step 4: (R)-2,3-Dihydroxy-3-methylbutanoate <=> 3-Methyl-2-oxobutanoic acid. (R)-2,3-Dihydroxy-3-methylbutanoate <=> 3-Methyl-2-oxobutanoic acid + H2O (R04441, EC 4.2.1.9). Catalysed by dihydroxy-acid dehydratase: FAD_1249.
Step 5: 3-Methyl-2-oxobutanoic acid <=> L-Valine. Reaction R01214. No gene is listed for this step.
Step 6: New starting compound: 2-Oxobutanoate <=> (S)-2-Aceto-2-hydroxybutanoate. Pyruvate + 2-Oxobutanoate <=> (S)-2-Aceto-2-hydroxybutanoate + CO2 (R08648, EC 2.2.1.6). Catalysed by acetolactate synthase I/II/III large subunit: FAD_1250.
Step 7: (S)-2-Aceto-2-hydroxybutanoate <=> (R)-3-Hydroxy-3-methyl-2-oxopentanoate (R05069, EC 1.1.1.86). Catalysed by ketol-acid reductoisomerase: FAD_1252.
Step 8: (R)-3-Hydroxy-3-methyl-2-oxopentanoate <=> (R)-2,3-Dihydroxy-3-methylpentanoate. (R)-2,3-Dihydroxy-3-methylpentanoate + NADP+ <=> (R)-3-Hydroxy-3-methyl-2-oxopentanoate + NADPH + H+ (R05068, EC 1.1.1.86). Catalysed by ketol-acid reductoisomerase: FAD_1252.
Step 9: (R)-2,3-Dihydroxy-3-methylpentanoate <=> (S)-3-Methyl-2-oxopentanoic acid. (R)-2,3-Dihydroxy-3-methylpentanoate <=> (S)-3-Methyl-2-oxopentanoic acid + H2O (R05070, EC 4.2.1.9). Catalysed by dihydroxy-acid dehydratase: FAD_1249.
Step 10: (S)-3-Methyl-2-oxopentanoic acid <=> L-Isoleucine. Reaction R02199. No gene is listed for this step.

Heme biosynthesis, plants and bacteria, glutamate => heme (module M00121, partly present):
Step 1: L-Glutamate <=> L-Glutamyl-tRNA(Glu). tRNA(Glu) + L-Glutamate + ATP <=> L-Glutamyl-tRNA(Glu) + Diphosphate + AMP (R05578, EC 6.1.1.17). Catalysed by glutamyl-tRNA synthetase: glnS (FAD_0370).
Step 2: L-Glutamyl-tRNA(Glu) <=> (S)-4-Amino-5-oxopentanoate. L-Glutamyl-tRNA(Glu) + NADPH + H+ <=> (S)-4-Amino-5-oxopentanoate + tRNA(Glu) + NADP+ (R04109, EC 1.2.1.70). Catalysed by glutamyl-tRNA reductase: hemA (FAD_0680).
Step 3: (S)-4-Amino-5-oxopentanoate <=> 5-Aminolevulinate. 5-Aminolevulinate <=> (S)-4-Amino-5-oxopentanoate (R02272, EC 5.4.3.8). Catalysed by glutamate-1-semialdehyde 2,1-aminomutase: FAD_0196.
Step 4: 5-Aminolevulinate <=> Porphobilinogen. 2 5-Aminolevulinate <=> Porphobilinogen + 2 H2O (R00036, EC 4.2.1.24). Catalysed by porphobilinogen synthase: FAD_1345.
Step 5: Porphobilinogen <=> Hydroxymethylbilane. 4 Porphobilinogen + H2O <=> Hydroxymethylbilane + 4 Ammonia (R00084, EC 2.5.1.61). Catalysed by hydroxymethylbilane synthase: FAD_0197.
Step 6: Hydroxymethylbilane <=> Uroporphyrinogen III. Hydroxymethylbilane <=> Uroporphyrinogen III + H2O (R03165, EC 4.2.1.75). Catalysed by uroporphyrinogen-III synthase: FAD_0198.
Step 7: Uroporphyrinogen III <=> Coproporphyrinogen III. Uroporphyrinogen III <=> Coproporphyrinogen III + 4 CO2 (R03197, EC 4.1.1.37). Catalysed by uroporphyrinogen decarboxylase: FAD_0463.
Step 8: Coproporphyrinogen III <=> Protoporphyrinogen IX. Reaction R03220 or R06895. No gene is listed for this step.
Step 9: Protoporphyrinogen IX => Protoporphyrin. Reaction R03222 or R09489 or R12605. No gene is listed for this step.
Step 10: Protoporphyrin <=> Heme. Protoporphyrin + Fe2+ <=> Heme + 2 H+ (R00310, EC 4.98.1.1). Catalysed by protoporphyrin/coproporphyrin ferrochelatase: FAD_0464.

Siroheme biosynthesis, glutamyl-tRNA => siroheme (module M00846, partly present):
Step 1: L-Glutamyl-tRNA(Glu) <=> (S)-4-Amino-5-oxopentanoate. Reaction R04109 (hemA), as in step 2 of module M00121.
Step 2: (S)-4-Amino-5-oxopentanoate <=> 5-Aminolevulinate. Reaction R02272 (FAD_0196), as in step 3 of module M00121.
Step 3: 5-Aminolevulinate <=> Porphobilinogen. Reaction R00036 (FAD_1345), as in step 4 of module M00121.
Step 4: Porphobilinogen <=> Hydroxymethylbilane. Reaction R00084 (FAD_0197), as in step 5 of module M00121.
Step 5: Hydroxymethylbilane <=> Uroporphyrinogen III. Reaction R03165 (FAD_0198), as in step 6 of module M00121.
Step 6: Uroporphyrinogen III <=> Precorrin 2. 2 S-Adenosyl-L-methionine + Uroporphyrinogen III <=> 2 S-Adenosyl-L-homocysteine + Precorrin 2 (R03194, EC 2.1.1.107). Catalysed by uroporphyrin-III C-methyltransferase: FAD_0339.
Step 7: Precorrin 2 <=> Sirohydrochlorin. Precorrin 2 + NAD+ <=> Sirohydrochlorin + NADH + H+ (R03947, EC 1.3.1.76). Catalysed by precorrin-2 dehydrogenase: FAD_0614.
Step 8: Sirohydrochlorin <=> Siroheme. Reaction R02864. No gene is listed for this step.

Shikimate pathway, phosphoenolpyruvate + erythrose-4P => chorismate (module M00022, partly present):
Step 1: Phosphoenolpyruvate + D-Erythrose 4-phosphate <=> 2-Dehydro-3-deoxy-D-arabino-heptonate 7-phosphate. Phosphoenolpyruvate + D-Erythrose 4-phosphate + H2O <=> 2-Dehydro-3-deoxy-D-arabino-heptonate 7-phosphate + Orthophosphate (R01826, EC 2.5.1.54). Catalysed by 3-deoxy-7-phosphoheptulonate synthase: FAD_0099.
Step 2: 2-Dehydro-3-deoxy-D-arabino-heptonate 7-phosphate <=> 3-Dehydroquinate. 2-Dehydro-3-deoxy-D-arabino-heptonate 7-phosphate <=> 3-Dehydroquinate + Orthophosphate (R03083, EC 4.2.3.4). Catalysed by 3-dehydroquinate synthase: FAD_1605.
Step 3: 3-Dehydroquinate <=> 3-Dehydroshikimate. 3-Dehydroquinate <=> 3-Dehydroshikimate + H2O (R03084, EC 4.2.1.10). Catalysed by 3-dehydroquinate dehydratase I: FAD_0125.
Step 4: 3-Dehydroshikimate <=> Shikimate. Reaction R02413. No gene is listed for this step.
Step 5: Shikimate <=> Shikimate 3-phosphate. ATP + Shikimate <=> ADP + Shikimate 3-phosphate (R02412, EC 2.7.1.71). Catalysed by shikimate kinase: FAD_1608.
Step 6: Shikimate 3-phosphate <=> 5-O-(1-Carboxyvinyl)-3-phosphoshikimate. Phosphoenolpyruvate + Shikimate 3-phosphate <=> Orthophosphate + 5-O-(1-Carboxyvinyl)-3-phosphoshikimate (R03460, EC 2.5.1.19). Catalysed by 3-phosphoshikimate 1-carboxyvinyltransferase: FAD_1609.
Step 7: 5-O-(1-Carboxyvinyl)-3-phosphoshikimate <=> Chorismate. 5-O-(1-Carboxyvinyl)-3-phosphoshikimate <=> Chorismate + Orthophosphate (R01714, EC 4.2.3.5). Catalysed by chorismate synthase: FAD_1530.

Riboflavin biosynthesis, plants and bacteria, GTP => riboflavin/FMN/FAD (module M00125, partly present):
Step 1: GTP <=> 2,5-Diamino-6-(5-phospho-D-ribosylamino)pyrimidin-4(3H)-one. GTP + 4 H2O <=> Formate + 2,5-Diamino-6-(5-phospho-D-ribosylamino)pyrimidin-4(3H)-one + 2 Orthophosphate (R00425, EC 3.5.4.25). Catalysed by GTP cyclohydrolase II: FAD_1219.
Step 2: 2,5-Diamino-6-(5-phospho-D-ribosylamino)pyrimidin-4(3H)-one <=> 5-Amino-6-(5'-phosphoribosylamino)uracil. Reaction R03459. No gene is listed for this step.
Step 3: 5-Amino-6-(5'-phosphoribosylamino)uracil <=> 5-Amino-6-(5'-phospho-D-ribitylamino)uracil. Reaction R03458. No gene is listed for this step.
Step 4: 5-Amino-6-(5'-phospho-D-ribitylamino)uracil <=> 5-Amino-6-(1-D-ribitylamino)uracil. Reaction R07280. No gene is listed for this step.
Step 5: New starting compound: D-Ribulose 5-phosphate <=> L-3,4-Dihydroxybutan-2-one 4-phosphate. D-Ribulose 5-phosphate <=> L-3,4-Dihydroxybutan-2-one 4-phosphate + Formate (R07281, EC 4.1.99.12). Catalysed by 3,4-dihydroxy 2-butanone 4-phosphate synthase: FAD_1196.
Step 6: 5-Amino-6-(1-D-ribitylamino)uracil + L-3,4-Dihydroxybutan-2-one 4-phosphate <=> 6,7-Dimethyl-8-(D-ribityl)lumazine. 5-Amino-6-(1-D-ribitylamino)uracil + L-3,4-Dihydroxybutan-2-one 4-phosphate <=> 6,7-Dimethyl-8-(D-ribityl)lumazine + 2 H2O + Orthophosphate (R04457, EC 2.5.1.78). Catalysed by 6,7-dimethyl-8-ribityllumazine synthase: FAD_1198.
Step 7: 6,7-Dimethyl-8-(D-ribityl)lumazine <=> Riboflavin. 2 6,7-Dimethyl-8-(D-ribityl)lumazine <=> Riboflavin + 5-Amino-6-(1-D-ribitylamino)uracil (R00066, EC 2.5.1.9). Catalysed by riboflavin synthase: FAD_1197.
Step 8: Riboflavin <=> FMN. Reaction R00549. No gene is listed for this step.
Step 9: FMN <=> FAD. ATP + FMN <=> Diphosphate + FAD (R00161, EC 2.7.7.2). Catalysed by FAD synthetase: FAD_1365.

Ornithine-ammonia cycle (module M00978, partly present):
Step 1: Ammonia <=> L-Glutamine. ATP + L-Glutamate + Ammonia <=> ADP + Orthophosphate + L-Glutamine (R00253, EC 6.3.1.2). Catalysed by glutamine synthetase: FAD_1043, FAD_1847.
Step 2: L-Glutamine <=> Carbamoyl phosphate. 2 ATP + L-Glutamine + HCO3- + H2O <=> 2 ADP + Orthophosphate + L-Glutamate + Carbamoyl phosphate (R00575, EC 6.3.5.5). Catalysed by carbamoyl-phosphate synthase large subunit: FAD_1155; carbamoyl-phosphate synthase small subunit: FAD_1154.
Step 3: Carbamoyl phosphate <=> L-Citrulline. Carbamoyl phosphate + L-Ornithine <=> Orthophosphate + L-Citrulline (R01398, EC 2.1.3.3). Catalysed by ornithine carbamoyltransferase: FAD_1523.
Step 4: L-Citrulline <=> N-(L-Arginino)succinate. ATP + L-Citrulline + L-Aspartate <=> AMP + Diphosphate + N-(L-Arginino)succinate (R01954, EC 6.3.4.5). Catalysed by argininosuccinate synthase: FAD_1850.
Step 5: N-(L-Arginino)succinate <=> L-Arginine. N-(L-Arginino)succinate <=> Fumarate + L-Arginine (R01086, EC 4.3.2.1). Catalysed by argininosuccinate lyase: FAD_1849.
Step 6: L-Arginine <=> CO2 + Ammonia. Reaction R13308. No gene is listed for this step.

Glyoxylate cycle (module M00012, partly present):
Step 1: Acetyl-CoA + Oxaloacetate <=> Citrate. Citrate + CoA <=> Acetyl-CoA + H2O + Oxaloacetate (R00351, EC 2.3.3.1). Catalysed by citrate synthase: FAD_1100, FAD_1165.
Step 2: Citrate <=> cis-Aconitate. Citrate <=> cis-Aconitate + H2O (R01325, EC 4.2.1.3). Catalysed by aconitate hydratase: FAD_0701.
Step 3: cis-Aconitate <=> Isocitrate. Isocitrate <=> cis-Aconitate + H2O (R01900, EC 4.2.1.3). Catalysed by aconitate hydratase: FAD_0701.
Step 4: Isocitrate <=> Glyoxylate. Reaction R00479. No gene is listed for this step.
Step 5: Acetyl-CoA + Glyoxylate => (S)-Malate. Reaction R00472 or R00473 then R10612. No gene is listed for this step.
Step 6: (S)-Malate <=> Oxaloacetate. (S)-Malate + NAD+ <=> Oxaloacetate + NADH + H+ (R00342, EC 1.1.1.37). Catalysed by malate dehydrogenase: FAD_0718.

Further reactions:
- 3-Oxo-OPC8-CoA <=> OPC6-CoA. OPC6-CoA + Acetyl-CoA <=> CoA + 3-Oxo-OPC8-CoA (R07891, EC 2.3.1.16). Catalysed by acetyl-CoA acyltransferase: FAD_0513, FAD_0980, FAD_1246.
- 3-Oxo-OPC6-CoA <=> OPC4-CoA. OPC4-CoA + Acetyl-CoA <=> CoA + 3-Oxo-OPC6-CoA (R07895, EC 2.3.1.16). Catalysed by acetyl-CoA acyltransferase: FAD_0513, FAD_0980, FAD_1246.
- 3-Oxo-OPC4-CoA <=> (+)-7-Isojasmonic acid CoA. (+)-7-Isojasmonic acid CoA + Acetyl-CoA <=> CoA + 3-Oxo-OPC4-CoA (R07899, EC 2.3.1.16). Catalysed by acetyl-CoA acyltransferase: FAD_0513, FAD_0980, FAD_1246.
- (1R,6R)-6-Hydroxy-2-succinylcyclohexa-2,4-diene-1-carboxylate <=> 2-Succinylbenzoate. 2-Succinylbenzoate + H2O <=> (1R,6R)-6-Hydroxy-2-succinylcyclohexa-2,4-diene-1-carboxylate (R04031, EC 4.2.1.113). Catalysed by o-succinylbenzoate synthase: glyFa2 (FAD_0492).
- 2-Phosphoglycolate <=> Glycolate. 2-Phosphoglycolate + H2O <=> Glycolate + Orthophosphate (R01334, EC 3.1.3.18). Catalysed by phosphoglycolate phosphatase: FAD_0732; phosphoglycolate phosphatase: FAD_0407.
- Glycolate + Oxygen <=> Glyoxylate + Hydrogen peroxide (R00475, EC 1.1.3.15). Catalysed by glycolate dehydrogenase FAD-linked subunit: FAD_1130.
- Glyoxylate + L-Glutamate <=> 2-Oxoglutarate + Glycine. Glycine + 2-Oxoglutarate <=> Glyoxylate + L-Glutamate (R00372, EC 2.6.1.-). Catalysed by 2-aminoadipate transaminase: lysN (FAD_1777).
- Glycine <=> L-Serine. 5,10-Methylenetetrahydrofolate + Glycine + H2O <=> Tetrahydrofolate + L-Serine (R00945, EC 2.1.2.1). Catalysed by glycine hydroxymethyltransferase: FAD_0643, FAD_1713.
- Hydroxypyruvate <=> D-Glycerate. D-Glycerate + NAD+ <=> Hydroxypyruvate + NADH + H+ (R01388, EC 1.1.1.26). Catalysed by glyoxylate reductase: FAD_1347, FAD_1419.
- Glycine <=> Ammonia. Glycine + Tetrahydrofolate + NAD+ <=> 5,10-Methylenetetrahydrofolate + Ammonia + CO2 + NADH + H+ (R01221, EC 1.4.1.27). Catalysed by glycine cleavage system P protein (glycine dehydrogenase) subunit 1: FAD_0450; glycine cleavage system P protein (glycine dehydrogenase) subunit 2: FAD_0451; dihydrolipoyl dehydrogenase: FAD_1759; glycine cleavage system T protein (aminomethyltransferase): FAD_1832; glycine cleavage system H protein: FAD_0112.
- Demethylmenaquinol <=> Menaquinol. Demethylmenaquinol + S-Adenosyl-L-methionine <=> Menaquinol + S-Adenosyl-L-homocysteine (R09736, EC 2.1.1.163). Catalysed by demethylmenaquinone methyltransferase / 2-methoxy-6-polyprenyl-1,4-benzoquinol methylase: FAD_0608.
- 4-Hydroxybenzoate + all-trans-Polyprenyl diphosphate <=> 4-Hydroxy-3-polyprenylbenzoate. all-trans-Polyprenyl diphosphate + 4-Hydroxybenzoate <=> 4-Hydroxy-3-polyprenylbenzoate + Diphosphate (R05000, EC 2.5.1.39). Catalysed by 4-hydroxybenzoate polyprenyltransferase: FAD_1725, FAD_1732.
- 4-Hydroxy-3-polyprenylbenzoate <=> 2-Polyprenylphenol. 2-Polyprenylphenol + CO2 <=> 4-Hydroxy-3-polyprenylbenzoate (R04985, EC 4.1.1.98). Catalysed by 4-hydroxy-3-polyprenylbenzoate decarboxylase: FAD_1314; flavin prenyltransferase: FAD_0270.
- 2-Methoxy-6-all-trans-polyprenyl-1,4-benzoquinol <=> 5-Methoxy-2-methyl-3-(all-trans-polyprenyl)benzene-1,4-diol. S-Adenosyl-L-methionine + 2-Methoxy-6-all-trans-polyprenyl-1,4-benzoquinol <=> S-Adenosyl-L-homocysteine + 5-Methoxy-2-methyl-3-(all-trans-polyprenyl)benzene-1,4-diol (R09737, EC 2.1.1.201). Catalysed by demethylmenaquinone methyltransferase / 2-methoxy-6-polyprenyl-1,4-benzoquinol methylase: FAD_0608.
- D-Fructose 6-phosphate <=> D-Mannose 6-phosphate. D-Mannose 6-phosphate <=> D-Fructose 6-phosphate (R00772, EC 5.3.1.8). Catalysed by glucose/mannose-6-phosphate isomerase: FAD_0562.
- D-Mannose 6-phosphate <=> D-Mannose 1-phosphate (R01818, EC 5.4.2.8). Catalysed by phosphomannomutase / phosphoglucomutase: FAD_0602.
- D-Mannose 1-phosphate <=> GDP-mannose. GTP + D-Mannose 1-phosphate <=> Diphosphate + GDP-mannose (R00885, EC 2.7.7.13). Catalysed by mannose-1-phosphate guanylyltransferase: FAD_0090.
- Indoleglycerol phosphate <=> Indole. Indoleglycerol phosphate <=> Indole + D-Glyceraldehyde 3-phosphate (R02340, EC 4.2.1.20). Catalysed by tryptophan synthase alpha chain: FAD_0105; tryptophan synthase beta chain: FAD_0106.
- L-Methionine <=> S-Adenosyl-L-methionine. Orthophosphate + Diphosphate + S-Adenosyl-L-methionine <=> ATP + L-Methionine + H2O (R00177, EC 2.5.1.6). Catalysed by S-adenosylmethionine synthetase: FAD_1338.
- meso-2,6-Diaminoheptanedioate <=> L-Lysine. meso-2,6-Diaminoheptanedioate <=> L-Lysine + CO2 (R00451, EC 4.1.1.20). Catalysed by diaminopimelate decarboxylase: FAD_0637.
- L-Aspartate <=> beta-Alanine. L-Aspartate <=> beta-Alanine + CO2 (R00489, EC 4.1.1.15). Catalysed by glutamate decarboxylase: FAD_1447.
- Prephenate <=> Phenylpyruvate. Prephenate <=> Phenylpyruvate + H2O + CO2 (R01373, EC 4.2.1.51). Catalysed by prephenate dehydratase: FAD_1206.
- Phenylpyruvate <=> L-Phenylalanine. L-Phenylalanine + 2-Oxoglutarate <=> Phenylpyruvate + L-Glutamate (R00694, EC 2.6.1.1, 2.6.1.9). Catalysed by aspartate aminotransferase: FAD_1098; histidinol-phosphate aminotransferase: FAD_1384.
- Fe-coproporphyrin III <=> Heme. Fe-coproporphyrin III + 2 S-Adenosyl-L-methionine <=> Heme + 2 CO2 + 2 5'-Deoxyadenosine + 2 L-Methionine (R12002, EC 1.3.98.6). Catalysed by AdoMet-dependent heme synthase: FAD_0683.
- L-Arogenate <=> L-Phenylalanine. L-Arogenate <=> L-Phenylalanine + H2O + CO2 (R00691, EC 4.2.1.51). Catalysed by prephenate dehydratase: FAD_1206.
